One subsystem of EMBL GEMs Staphylococcus saprophyticus subsp saprophyticus ATCC 15305, a genome-scale metabolic model of Staphylococcus saprophyticus subsp saprophyticus ATCC 15305: 3 reactions and 3 genes.
The model file names no subsystems; reactions are grouped by the subsystem or pathway that their identifiers have in BiGG, VMH, KEGG or MetaCyc, so a group may be only a fragment of its pathway.

1. Acyl-CoA dehydrogenase (butanoyl-CoA), EC 1.3.99.2
   Crotonoyl-CoA + H+ + NADH => Butanoyl-CoA + NAD+  (cytosol)
   Genes: WP_011302419.1 or WP_011302562.1

2. Acyl-CoA dehydrogenase (hexanoyl-CoA), EC 1.3.1.44
   H+ + Trans-Hex-2-enoyl-CoA + NADH => Hexanoyl-CoA (n-C6:0CoA) + NAD+  (cytosol)
   Genes: WP_011302562.1

3. Fatty acid  CoA ligase  tetradecanoate
   ATP + CoA + Tetradecanoate (n-C14:0) => AMP + Diphosphate + Tetradecanoyl-CoA (n-C14:0CoA)  (cytosol)
   Genes: WP_011303782.1

Subsystem: Fatty Acid Degradation